Cardiolipin Biosynthesis CL(i-14:0/a-15:0/i-19:0/a-17:0) (SMP0061392, PW062343)

Organism: Homo sapiens
Category: Disease

Summary:
Cardiolipin (CL) is an important component of the inner mitochondrial membrane where it constitutes about 20% of the total lipid composition. It is essential for the optimal function of numerous enzymes that are involved in mitochondrial energy metabolism. (Wikipedia) Cardiolipin biosynthesis occurs mainly in the mitochondria, but there also exists an alternative synthesis route for CDP-diacylglycerol that takes place in the endoplasmic reticulum. This second route may supplement this pathway. All membrane-localized enzymes are coloured dark green in the image. First, dihydroxyacetone phosphate (or glycerone phosphate) from glycolysis is used by the cytosolic enzyme glycerol-3-phosphate dehydrogenase [NAD(+)] to synthesize sn-glycerol 3-phosphate. Second, the mitochondrial outer membrane enzyme glycerol-3-phosphate acyltransferase esterifies an acyl-group to the sn-1 position of sn-glycerol 3-phosphate to form 1-acyl-sn-glycerol 3-phosphate (lysophosphatidic acid or LPA). Third, the enzyme 1-acyl-sn-glycerol-3-phosphate acyltransferase converts LPA into phosphatidic acid (PA or 1,2-diacyl-sn-glycerol 3-phosphate) by esterifying an acyl-group to the sn-2 position of the glycerol backbone. PA is then transferred to the inner mitochondrial membrane to continue cardiolipin synthesis. Fourth, magnesium-dependent phosphatidate cytidylyltransferase catalyzes the conversion of PA into CDP-diacylglycerol. Fifth, CDP-diacylglycerol--glycerol-3-phosphate 3-phosphatidyltransferase synthesizes phosphatidylglycerophosphate (PGP). Sixth, phosphatidylglycerophosphatase and protein-tyrosine phosphatase dephosphorylates PGP to form phosphatidylglycerol (PG). Last, cardiolipin synthase catalyzes the synthesis of cardiolipin by transferring a phosphatidyl group from a second CDP-diacylglycerol to PG. It requires a divalent metal cation cofactor. Newly synthesized cardiolipins undergo remodeling, a process carried out by the enzyme tafazzin. A mutated tafazzin gene disrupts this post-synthetic remodeling and causes Barth syndrome (BTHS), an X-linked human disease (PMID: 16973164). BTHS patients seem to lack acyl specificity and consequently, many potential cardiolipin species can exist (PMID: 16226238).

Reactions:
1. NADH + Dihydroxyacetone phosphate + Hydrogen Ion => NAD + Glycerol 3-phosphate; enzyme: Glycerol-3-phosphate dehydrogenase [NAD(+)], cytoplasmic (GPD1)
2. Isotetradecanoyl-CoA + Glycerol 3-phosphate => Coenzyme A + LPA(i-14:0/0:0); enzyme: Glycerol-3-phosphate acyltransferase 1, mitochondrial (GPAM)
3. LPA(i-14:0/0:0) + Anteisopentadecanoyl-CoA => Coenzyme A + PA(i-14:0/a-15:0); enzyme: 1-acyl-sn-glycerol-3-phosphate acyltransferase epsilon (AGPAT5)
4. Cytidine triphosphate + PA(i-14:0/a-15:0) => CDP-DG(i-14:0/a-15:0) + Pyrophosphate; enzyme: Phosphatidate cytidylyltransferase 2 (CDS2); EC 2.7.7.41
5. CDP-DG(i-14:0/a-15:0) + Glycerol 3-phosphate => Cytidine monophosphate + PGP(i-14:0/a-15:0); enzyme: CDP-diacylglycerol--glycerol-3-phosphate 3-phosphatidyltransferase, mitochondrial (PGS1); EC 2.7.8.5
6. Water + PGP(i-14:0/a-15:0) => PG(i-14:0/a-15:0) + Phosphate; enzyme: Phosphatidylglycerophosphatase and protein-tyrosine phosphatase 1 (PTPMT1)
7. CDP-DG(i-19:0/a-17:0) + PG(i-14:0/a-15:0) => Cytidine monophosphate + CL(i-14:0/a-15:0/i-19:0/a-17:0); enzyme: Cardiolipin synthase (CRLS1)

Linked pathways:
Glycolysis via Dihydroxyacetone phosphate

Proteins:
Phosphatidate cytidylyltransferase 2 (CDS2, O95674); Cardiolipin synthase (CRLS1, Q9UJA2); CDP-diacylglycerol--glycerol-3-phosphate 3-phosphatidyltransferase, mitochondrial (PGS1, Q32NB8); Glycerol-3-phosphate acyltransferase 1, mitochondrial (GPAM, Q9HCL2); Glycerol-3-phosphate dehydrogenase [NAD(+)], cytoplasmic (GPD1, P21695); Phosphatidylglycerophosphatase and protein-tyrosine phosphatase 1 (PTPMT1, Q8WUK0); 1-acyl-sn-glycerol-3-phosphate acyltransferase epsilon (AGPAT5, Q9NUQ2)

Metabolites:
Anteisopentadecanoyl-CoA; CDP-DG(i-14:0/a-15:0); CDP-DG(i-19:0/a-17:0); CL(i-14:0/a-15:0/i-19:0/a-17:0); Coenzyme A; Cytidine monophosphate; Cytidine triphosphate; Dihydroxyacetone phosphate; Glycerol 3-phosphate; Hydrogen Ion; Isotetradecanoyl-CoA; LPA(i-14:0/0:0); NAD; NADH; PA(i-14:0/a-15:0); PG(i-14:0/a-15:0); PGP(i-14:0/a-15:0); Phosphate; Pyrophosphate; Water

References:
PMID 16678169, PMID 21173190, PMID 22409430, PMID 18238778, PMID 16460752, PMID 24549054, PMID 7772607, PMID 14702039, PMID 17974005